iEcun (maureencarey/paradigm): Oxidative Phosphorylation
Organism: an organism or community that the file does not name
8 reactions.
The model file names no subsystems; reactions are grouped by the subsystem or pathway that their identifiers have in BiGG, VMH, KEGG or MetaCyc, so a group may be only a fragment of its pathway.

reaction | equation | compartment | EC | gene rule | PMID
Thioredoxin reductase (NADPH) | H+ + NADPH + Oxidized thioredoxin => NADP+ + Reduced thioredoxin | cytoplasm | 1.8.1.9, 1.6.4.5 | - | -
Glycerol-3-phosphate dehydrogenase (menaquinone-8) | Glycerol 3-phosphate + Menaquinone 8 => Dihydroxyacetone phosphate + Menaquinol 8 | cytoplasm | - | - | -
Glycerol-3-phosphate dehydrogenase (ubiquinone-8) | Glycerol 3-phosphate + Ubiquinone-8 => Dihydroxyacetone phosphate + Ubiquinol-8 | cytoplasm | - | - | -
Calcium transport via ABC system | ATP [cytoplasm] + Calcium [extracellular] + H2O [cytoplasm] => ADP [cytoplasm] + Calcium [cytoplasm] + H+ [cytoplasm] + Phosphate [cytoplasm] | several | 3.6.3.8 | - | -
Glycerol-3-phosphate dehydrogenase (demethylmenaquinone-8) | 2-Demethylmenaquinone 8 + Glycerol 3-phosphate => 2-Demethylmenaquinol 8 + Dihydroxyacetone phosphate | cytoplasm | 1.1.99.5 | - | -
ATP synthase (four protons for one ATP) | ADP [cytoplasm] + 4 H+ [extracellular] + Phosphate [cytoplasm] => ATP [cytoplasm] + H2O [cytoplasm] + 3 H+ [cytoplasm] | several | 3.6.3.14 | - | -
Inorganic diphosphatase | H2O + Diphosphate => 2 Phosphate | cytoplasm | 3.6.1.1 | - | -
Inorganic pyrophosphatase | H2O + Diphosphate => 2 Phosphate | cytoplasm | 3.6.1.1 | - | -